Path2Models BMID000000140734: Nicotinate and nicotinamide metabolism
Organism: Sinorhizobium meliloti (strain AK83)
23 reactions and 45 genes.
The model assigns no subsystems; reactions are grouped by the KEGG pathway of their KEGG reaction, so a group may be only a fragment of its pathway. Arrows are two-way because the pipeline did not curate directions.

1. Maleate cis-trans-isomerase, EC 5.2.1.1
   fumarate(2-) <-> maleate(2-)  (intracellular)
   Genes: Sinme_3749 or Sinme_6483

2. L-aspartate:oxygen oxidoreductase, EC 1.4.3.16
   H(+) + hydrogen peroxide + Iminoaspartate <-> dioxygen + L-aspartate(1-)  (intracellular)
   Genes: Sinme_0889 or MetaCyc_GJDT_899_MONOMER

3. L-aspartate:NADP+ oxidoreductase (deaminating), EC 1.4.1.21
   H(+) + H(+) + Iminoaspartate + NADPH <-> L-aspartate(1-) + NADP(+)  (intracellular)
   Genes: Sinme_0889

4. L-aspartate:NAD+ oxidoreductase (deaminating), EC 1.4.1.21
   H(+) + H(+) + NADH(2-) + Iminoaspartate <-> L-aspartate(1-) + NAD(+)  (intracellular)
   Genes: Sinme_0889

5. deamido-NAD+:ammonia ligase (AMP-forming), EC 6.3.1.5, 6.3.5.1
   H(+) + diphosphate(3-) + AMP + NAD(+) <-> NH4(+) + ATP + deamido-NAD(2-)  (intracellular)
   Genes: Sinme_1752 or Sinme_4379 or MetaCyc_GJDT_1785_MONOMER or MetaCyc_GJDT_4444_MONOMER

6. Deamino-NAD+ nucleotidohydrolase, EC 3.6.1.22, 3.6.1.9
   H2O + deamido-NAD(2-) <-> 2 H(+) + AMP + nicotinate beta-D-ribonucleotide  (intracellular)
   Genes: Sinme_3555

7. Nicotinate-nucleotide:pyrophosphate phosphoribosyltransferase (carboxylating), EC 2.4.2.19
   2 H(+) + 5-phosphoribosyl diphosphate + quinolinate(2-) <-> diphosphate(3-) + CO(2) + nicotinate beta-D-ribonucleotide  (intracellular)
   Genes: Sinme_0890 or MetaCyc_GJDT_900_MONOMER

8. Nicotinate D-ribonucleotide phosphohydrolase, EC 3.1.3.5
   nicotinate beta-D-ribonucleotide + H2O <-> beta-D-ribosylnicotinate + phosphate  (intracellular)
   Genes: Sinme_1335 or Sinme_2857

9. Nicotinate D-ribonucleoside:orthophosphate ribosyltransferase, EC 2.4.2.1
   H(+) + nicotinate + alpha-D-ribose 1-phosphate(2-) <-> beta-D-ribosylnicotinate + phosphate  (intracellular)
   Genes: Sinme_3460

10. ATP:nicotinamide-nucleotide adenylyltransferase, EC 2.7.7.1, 2.7.7.18
   H(+) + nicotinate beta-D-ribonucleotide + ATP <-> diphosphate(3-) + deamido-NAD(2-)  (intracellular)
   Genes: Sinme_3158 or MetaCyc_GJDT_3212_MONOMER

11. Deamido-NAD+:L-glutamine amido-ligase (AMP-forming), EC 6.3.1.5, 6.3.5.1
   H2O + ATP + deamido-NAD(2-) + L-glutamine zwitterion <-> H(+) + diphosphate(3-) + AMP + NAD(+) + L-glutamate  (intracellular)
   Genes: Sinme_1752 or Sinme_4379 or MetaCyc_GJDT_1785_MONOMER

12. NAD+ phosphohydrolase, EC 3.6.1.22, 3.6.1.9, 6.5.1.2
   H2O + NAD(+) <-> 2 H(+) + AMP + beta-nicotinamide D-ribonucleotide  (intracellular)
   Genes: Sinme_3555 or MetaCyc_GJDT_6967_MONOMER or MetaCyc_GJDT_5822_MONOMER or MetaCyc_GJDT_3617_MONOMER

13. ATP:nicotinamide-nucleotide adenylyltransferase, EC 2.7.7.1, 2.7.7.18
   H(+) + ATP + beta-nicotinamide D-ribonucleotide <-> diphosphate(3-) + NAD(+)  (intracellular)
   Genes: Sinme_3158

14. ATP:NAD+ 2'-phosphotransferase, EC 2.7.1.23
   H(+) + NADP(+) + ADP <-> ATP + NAD(+)  (intracellular)
   Genes: Sinme_1125 or Sinme_1633 or Sinme_2914 or Sinme_2915 or Sinme_2916 or MetaCyc_GJDT_6480_MONOMER or MetaCyc_GJDT_6549_MONOMER or MetaCyc_GJDT_1140_MONOMER

15. NADPH:NAD+ oxidoreductase, EC 1.6.1.1, 1.6.1.2
   NADPH + NAD(+) <-> NADH(2-) + NADP(+)  (intracellular)
   Genes: Sinme_1633 or Sinme_2914 or Sinme_2915 or Sinme_2916 or Sinme_1125 or MetaCyc_GJDT_2961_MONOMER or MetaCyc_GJDT_1666_MONOMER or MetaCyc_GJDT_2960_MONOMER or MetaCyc_GJDT_2962_MONOMER

16. NADP+ 2'-phosphohydrolase, EC 3.1.3.-
   H2O + NADP(+) <-> NAD(+) + phosphate  (intracellular)

17. Nicotinate D-ribonucleotide:diphosphate phosphoribosyltransferase, EC 2.4.2.11
   H(+) + nicotinate + 5-phosphoribosyl diphosphate <-> diphosphate(3-) + nicotinate beta-D-ribonucleotide  (intracellular)
   Genes: Sinme_0223 or MetaCyc_GJDT_226_MONOMER

18. Nicotinamide ribonucleotide phosphohydrolase, EC 3.1.3.5
   H2O + beta-nicotinamide D-ribonucleotide <-> beta-nicotinamide D-riboside + phosphate  (intracellular)
   Genes: Sinme_1335 or Sinme_2857 or MetaCyc_GJDT_2902_MONOMER

19. N-ribosylnicotinamide ribohydrolase, EC 3.2.2.1, 3.2.2.3
   H(+) + nicotinamide + beta-D-ribose <-> beta-nicotinamide D-riboside + H2O  (intracellular)
   Genes: Sinme_0048

20. N-Ribosylnicotinamide:orthophosphate ribosyltransferase, EC 2.4.2.1
   H(+) + nicotinamide + alpha-D-ribose 1-phosphate(2-) <-> beta-nicotinamide D-riboside + phosphate  (intracellular)
   Genes: Sinme_3460

21. Nicotinamide amidohydrolase, EC 3.5.1.19
   H2O + nicotinamide <-> NH4(+) + nicotinate  (intracellular)
   Genes: Sinme_0222 or MetaCyc_GJDT_6813_MONOMER or MetaCyc_GJDT_5591_MONOMER or MetaCyc_GJDT_6011_MONOMER or MetaCyc_GJDT_3200_MONOMER or MetaCyc_GJDT_3594_MONOMER or MetaCyc_GJDT_225_MONOMER

22. (R)-6-hydroxynicotine:oxygen oxidoreductase, EC 1.5.3.6
   H2O + (R)-6-hydroxynicotinium + dioxygen <-> 6-hydroxypseudooxynicotine + hydrogen peroxide  (intracellular)
   Genes: MetaCyc_GJDT_4547_MONOMER

23. glycerone phosphate:iminosuccinate alkyltransferase (cyclizing), EC 2.5.1.72
   Iminoaspartate + glycerone phosphate <-> 2 H2O + quinolinate(2-) + phosphate  (intracellular)
   Genes: Sinme_0888 or MetaCyc_GJDT_898_MONOMER